Pathway: Citrate cycle (TCA cycle) - Streptomyces sp. JH002
KEGG pathway strj00020
Organism: Streptomyces sp. JH002 (Prokaryotes > Bacteria > Actinomycetota > Streptomyces)
Projected from a reference pathway through KEGG orthologs, so not all of it need apply to this organism.
Class: Metabolism > Carbohydrate metabolism

[Citrate cycle (TCA cycle, Krebs cycle) (module M00009, complete in this genome)]
Step 1: Acetyl-CoA + Oxaloacetate <=> Citrate. Citrate + CoA <=> Acetyl-CoA + H2O + Oxaloacetate (R00351, EC 2.3.3.1, 2.3.3.5). Catalysed by citrate synthase: H7827_19835; 2-methylcitrate synthase: H7827_02790.
Step 2: Citrate <=> Isocitrate. Citrate <=> cis-Aconitate + H2O (R01325, EC 4.2.1.3). Catalysed by aconitate hydratase A / 2-methylisocitrate dehydratase: acnA (H7827_04750). Then: Isocitrate <=> cis-Aconitate + H2O (R01900, EC 4.2.1.3). Catalysed by aconitate hydratase A / 2-methylisocitrate dehydratase: acnA. Alternatively: Citrate <=> Isocitrate (R01324, EC 4.2.1.3). Catalysed by aconitate hydratase A / 2-methylisocitrate dehydratase: acnA.
Step 3: Isocitrate => 2-Oxoglutarate. Isocitrate + NADP+ <=> Oxalosuccinate + NADPH + H+ (R01899, EC 1.1.1.42). Catalysed by isocitrate dehydrogenase: H7827_10970. Then: Oxalosuccinate <=> 2-Oxoglutarate + CO2 (R00268, EC 1.1.1.42). Catalysed by isocitrate dehydrogenase: H7827_10970. Alternatively: Isocitrate + NADP+ <=> 2-Oxoglutarate + CO2 + NADPH + H+ (R00267, EC 1.1.1.42). Catalysed by isocitrate dehydrogenase: H7827_10970.
Step 4: 2-Oxoglutarate + Enzyme N6-(lipoyl)lysine => [Dihydrolipoyllysine-residue succinyltransferase] S-succinyldihydrolipoyllysine. 2-Oxoglutarate + Thiamin diphosphate <=> 3-Carboxy-1-hydroxypropyl-ThPP + CO2 (R00621, EC 1.2.4.2). Catalysed by multifunctional 2-oxoglutarate metabolism enzyme: H7827_07695. Then: 3-Carboxy-1-hydroxypropyl-ThPP + Enzyme N6-(lipoyl)lysine <=> [Dihydrolipoyllysine-residue succinyltransferase] S-succinyldihydrolipoyllysine + Thiamin diphosphate (R03316, EC 1.2.4.2). Catalysed by multifunctional 2-oxoglutarate metabolism enzyme: H7827_07695. Alternatively: 2-Oxoglutarate + Enzyme N6-(lipoyl)lysine <=> [Dihydrolipoyllysine-residue succinyltransferase] S-succinyldihydrolipoyllysine + CO2 (R01700, EC 1.2.4.2). Catalysed by multifunctional 2-oxoglutarate metabolism enzyme: H7827_07695.
Step 5: [Dihydrolipoyllysine-residue succinyltransferase] S-succinyldihydrolipoyllysine <=> Succinyl-CoA + Enzyme N6-(dihydrolipoyl)lysine. Succinyl-CoA + Enzyme N6-(dihydrolipoyl)lysine <=> CoA + [Dihydrolipoyllysine-residue succinyltransferase] S-succinyldihydrolipoyllysine (R02570, EC 2.3.1.61). Catalysed by multifunctional 2-oxoglutarate metabolism enzyme: H7827_07695.
Step 6: Enzyme N6-(dihydrolipoyl)lysine <=> Enzyme N6-(lipoyl)lysine. Enzyme N6-(dihydrolipoyl)lysine + NAD+ <=> Enzyme N6-(lipoyl)lysine + NADH + H+ (R07618, EC 1.8.1.4). Catalysed by dihydrolipoyl dehydrogenase: lpdA (H7827_16660), lpdA (H7827_23150).
- Alternative to steps 4-5: 2-Oxoglutarate <=> Succinyl-CoA. 2 Reduced ferredoxin + Succinyl-CoA + CO2 + 2 H+ <=> 2 Oxidized ferredoxin + 2-Oxoglutarate + CoA (R01197, EC 1.2.7.11, 1.2.7.3). Catalysed by 2-oxoglutarate/2-oxoacid ferredoxin oxidoreductase subunit alpha: H7827_17470; 2-oxoglutarate/2-oxoacid ferredoxin oxidoreductase subunit beta: H7827_17465.
Step 7: Succinyl-CoA <=> Succinate. ATP + Succinate + CoA <=> ADP + Orthophosphate + Succinyl-CoA (R00405, EC 6.2.1.5). Catalysed by succinyl-CoA synthetase alpha subunit: sucD (H7827_11110); succinyl-CoA synthetase beta subunit: sucC (H7827_11115).
Step 8: Succinate <=> Fumarate. Quinone + Succinate <=> Hydroquinone + Fumarate (R02164, EC 1.3.5.1). Catalysed by succinate dehydrogenase flavoprotein subunit: sdhA (H7827_10765), H7827_23750; succinate dehydrogenase iron-sulfur subunit: H7827_10770, H7827_23745; succinate dehydrogenase cytochrome b subunit: sdhC (H7827_10755), H7827_23755; succinate dehydrogenase membrane anchor subunit: H7827_10760.
Step 9: Fumarate <=> (S)-Malate. (S)-Malate <=> Fumarate + H2O (R01082, EC 4.2.1.2). Catalysed by fumarate hydratase, class I: H7827_09685; fumarate hydratase, class II: H7827_09680.
Step 10: (S)-Malate <=> Oxaloacetate. (S)-Malate + NAD+ <=> Oxaloacetate + NADH + H+ (R00342, EC 1.1.1.37). Catalysed by malate dehydrogenase: H7827_10975.

[Pyruvate oxidation, pyruvate => acetyl-CoA (module M00307, complete in this genome)]
Step 1: Pyruvate + Thiamin diphosphate => 2-(alpha-Hydroxyethyl)thiamine diphosphate. Pyruvate + Thiamin diphosphate <=> 2-(alpha-Hydroxyethyl)thiamine diphosphate + CO2 (R00014, EC 1.2.4.1). Catalysed by pyruvate dehydrogenase E1 component: aceE (H7827_22130), aceE (H7827_23135).
Step 2: 2-(alpha-Hydroxyethyl)thiamine diphosphate + Enzyme N6-(lipoyl)lysine <=> [Dihydrolipoyllysine-residue acetyltransferase] S-acetyldihydrolipoyllysine + Thiamin diphosphate (R03270, EC 1.2.4.1). Catalysed by pyruvate dehydrogenase E1 component: aceE.
Step 3: [Dihydrolipoyllysine-residue acetyltransferase] S-acetyldihydrolipoyllysine <=> Acetyl-CoA + Enzyme N6-(dihydrolipoyl)lysine. Acetyl-CoA + Enzyme N6-(dihydrolipoyl)lysine <=> CoA + [Dihydrolipoyllysine-residue acetyltransferase] S-acetyldihydrolipoyllysine (R02569, EC 2.3.1.12). Catalysed by pyruvate dehydrogenase E2 component (dihydrolipoyllysine-residue acetyltransferase): sucB (H7827_23145).
- Alternative to steps 1-3: Pyruvate => Acetyl-CoA. Pyruvate + CoA + NAD+ <=> Acetyl-CoA + CO2 + NADH + H+ (R00209, EC 1.2.1.104). Catalysed by pyruvate dehydrogenase E1 component: aceE; dihydrolipoyl dehydrogenase: lpdA; pyruvate dehydrogenase E2 component (dihydrolipoyllysine-residue acetyltransferase): sucB. Alternatively: 2 Reduced ferredoxin + Acetyl-CoA + CO2 + 2 H+ <=> 2 Oxidized ferredoxin + Pyruvate + CoA (R01196, EC 1.2.7.11). Catalysed by 2-oxoglutarate/2-oxoacid ferredoxin oxidoreductase subunit alpha: H7827_17470; 2-oxoglutarate/2-oxoacid ferredoxin oxidoreductase subunit beta: H7827_17465.
Step 4: Enzyme N6-(dihydrolipoyl)lysine <=> Enzyme N6-(lipoyl)lysine. Reaction R07618 (lpdA), as in step 6 of module M00009.

[Further reactions]
- Oxaloacetate => Phosphoenolpyruvate. GTP + Oxaloacetate <=> GDP + Phosphoenolpyruvate + CO2 (R00431, EC 4.1.1.32). Catalysed by phosphoenolpyruvate carboxykinase (GTP): H7827_09855.
- Oxaloacetate => Phosphoenolpyruvate. ITP + Oxaloacetate <=> IDP + Phosphoenolpyruvate + CO2 (R00726, EC 4.1.1.32). Catalysed by phosphoenolpyruvate carboxykinase (GTP): H7827_09855.

[Modules complete in this genome]
- Citrate cycle, first carbon oxidation, oxaloacetate => 2-oxoglutarate (M00010)
- Citrate cycle, second carbon oxidation, 2-oxoglutarate => oxaloacetate (M00011)
- Gluconeogenesis, oxaloacetate => fructose-6P (M00003)
- Citrate cycle (TCA cycle, Krebs cycle) (M00009)
- Pyruvate oxidation, pyruvate => acetyl-CoA (M00307)
- Methylcitrate cycle (M00982)
